De Novo Triacylglycerol Biosynthesis TG(14:0/20:1(11Z)/20:2(11Z,14Z)) (SMP0032435, PW033334)

Organism: Homo sapiens
Category: Metabolic

Description
A triglyceride (TG, triacylglycerol, TAG, or triacylglyceride) is an ester derived from glycerol and three fatty acids. Triglycerides are the main constituents of body fat in humans and other animals, as well as vegetable fat. They are also present in the blood to enable the bidirectional transference of adipose fat and blood glucose from the liver, and are a major component of human skin oils. (Wikipedia) De novo biosynthesis of triglycerides is also known as the phosphatidic acid pathway, and it is mainly associated with the liver and adipose tissue. All membrane-localized enzymes are coloured dark green in the image. First, dihydroxyacetone phosphate (or glycerone phosphate) from glycolysis is used by the cytosolic enzyme glycerol-3-phosphate dehydrogenase [NAD(+)] to synthesize sn-glycerol 3-phosphate. Second, the mitochondrial outer membrane enzyme glycerol-3-phosphate acyltransferase esterifies an acyl-group to the sn-1 position of sn-glycerol 3-phosphate to form 1-acyl-sn-glycerol 3-phosphate (lysophosphatidic acid or LPA). The next three steps are localized to the endoplasmic reticulum membrane. The enzyme 1-acyl-sn-glycerol-3-phosphate acyltransferase converts LPA into phosphatidic acid (1,2-diacyl-sn-glycerol 3-phosphate) by esterifying an acyl-group to the sn-2 position of the glycerol backbone. Next, magnesium-dependent phosphatidate phosphatase catalyzes the conversion of phosphatidic acid into diacylglycerol. Last, the enzyme diacylglycerol O-acyltransferase synthesizes triacylglycerol from diacylglycerol and a fatty acyl-CoA.

Proteins
Glycerol-3-phosphate acyltransferase 1, mitochondrial (GPAM, Q9HCL2); Glycerol-3-phosphate dehydrogenase [NAD(+)], cytoplasmic (GPD1, P21695); 1-acyl-sn-glycerol-3-phosphate acyltransferase alpha (AGPAT1, Q99943); Diacylglycerol O-acyltransferase 1 (DGAT1, O75907); Phosphatidate phosphatase LPIN1 (LPIN1, Q14693)

Metabolites
Coenzyme A; DG(14:0/20:1(11Z)/0:0); Dihydroxyacetone phosphate; Eicosadienoyl-CoA; Glycerol 3-phosphate; Gondoyl-CoA; Hydrogen Ion; LPA(14:0/0:0); NAD; NADH; PA(14:0/20:1(11Z)); Phosphate; TG(14:0/20:1(11Z)/20:2(11Z,14Z)); Tetradecanoyl-CoA; Water

Reactions and transport
1. NADH + Dihydroxyacetone phosphate + Hydrogen Ion => NAD + Glycerol 3-phosphate; catalysed by Glycerol-3-phosphate dehydrogenase [NAD(+)], cytoplasmic (GPD1)
2. Tetradecanoyl-CoA + Glycerol 3-phosphate => Coenzyme A + LPA(14:0/0:0); catalysed by Glycerol-3-phosphate acyltransferase 1, mitochondrial (GPAM)
3. Gondoyl-CoA + LPA(14:0/0:0) => Coenzyme A + PA(14:0/20:1(11Z)); catalysed by 1-acyl-sn-glycerol-3-phosphate acyltransferase alpha (AGPAT1)
4. Water + PA(14:0/20:1(11Z)) => DG(14:0/20:1(11Z)/0:0) + Phosphate; catalysed by Phosphatidate phosphatase LPIN1 (LPIN1)
5. DG(14:0/20:1(11Z)/0:0) + Eicosadienoyl-CoA => Coenzyme A + TG(14:0/20:1(11Z)/20:2(11Z,14Z)); catalysed by Diacylglycerol O-acyltransferase 1 (DGAT1)

Linked pathways
Glycolysis via Dihydroxyacetone phosphate

References
PMID 18238778, PMID 21873652, PMID 16214399, PMID 8944226, PMID 24549054, PMID 7772607, PMID 14702039, PMID 17974005